# Lipopolysaccharide biosynthesis - Acinetobacter baumannii TCDC-AB0715
KEGG pathway abd00540
Organism: Acinetobacter baumannii TCDC-AB0715 (Prokaryotes > Bacteria > other Gammaproteobacteria > Acinetobacter)
Projected from a reference pathway through KEGG orthologs, so not all of it need apply to this organism.
Class: Metabolism > Glycan biosynthesis and metabolism

KDO2-lipid A biosynthesis, Raetz pathway, LpxL-LpxM type (module M00060, partly present):
1. UDP-N-acetyl-alpha-D-glucosamine => UDP-3-O-(3-hydroxytetradecanoyl)-N-acetylglucosamine. (3R)-3-Hydroxytetradecanoyl-[acyl-carrier protein] + UDP-N-acetyl-alpha-D-glucosamine <=> Acyl-carrier protein + UDP-3-O-(3-hydroxytetradecanoyl)-N-acetylglucosamine (R04567, EC 2.3.1.129). Catalysed by UDP-N-acetylglucosamine acyltransferase: lpxA (ABTW07_2294).
2. UDP-3-O-(3-hydroxytetradecanoyl)-N-acetylglucosamine => UDP-3-O-(3-hydroxytetradecanoyl)-D-glucosamine. UDP-3-O-(3-hydroxytetradecanoyl)-N-acetylglucosamine + H2O <=> UDP-3-O-(3-hydroxytetradecanoyl)-D-glucosamine + Acetate (R04587, EC 3.5.1.108). Catalysed by UDP-3-O-[3-hydroxymyristoyl] N-acetylglucosamine deacetylase: ABTW07_3736.
3. UDP-3-O-(3-hydroxytetradecanoyl)-D-glucosamine => UDP-2,3-bis(3-hydroxytetradecanoyl)glucosamine. UDP-3-O-(3-hydroxytetradecanoyl)-D-glucosamine + (3R)-3-Hydroxytetradecanoyl-[acyl-carrier protein] <=> UDP-2,3-bis(3-hydroxytetradecanoyl)glucosamine + Acyl-carrier protein (R04550, EC 2.3.1.191). Catalysed by UDP-3-O-[3-hydroxymyristoyl] glucosamine N-acyltransferase: ABTW07_2296.
4. UDP-2,3-bis(3-hydroxytetradecanoyl)glucosamine => Lipid X. UDP-2,3-bis(3-hydroxytetradecanoyl)glucosamine + H2O <=> UMP + Lipid X (R04549, EC 3.6.1.54). Catalysed by UDP-2,3-diacylglucosamine hydrolase: ABTW07_2502.
5. UDP-2,3-bis(3-hydroxytetradecanoyl)glucosamine + Lipid X => Lipid A disaccharide. UDP-2,3-bis(3-hydroxytetradecanoyl)glucosamine + Lipid X <=> UDP + Lipid A disaccharide (R04606, EC 2.4.1.182). Catalysed by lipid-A-disaccharide synthase: ABTW07_1911.
6. Lipid A disaccharide => 2,3,2'3'-Tetrakis(3-hydroxytetradecanoyl)-D-glucosaminyl-1,6-beta-D-glucosamine 1,4'-bisphosphate. ATP + Lipid A disaccharide <=> ADP + 2,3,2'3'-Tetrakis(3-hydroxytetradecanoyl)-D-glucosaminyl-1,6-beta-D-glucosamine 1,4'-bisphosphate (R04657, EC 2.7.1.130). Catalysed by tetraacyldisaccharide 4'-kinase: ABTW07_1820.
7. 2,3,2'3'-Tetrakis(3-hydroxytetradecanoyl)-D-glucosaminyl-1,6-beta-D-glucosamine 1,4'-bisphosphate => 3-Deoxy-D-manno-octulosonyl-lipid IV(A). 2,3,2'3'-Tetrakis(3-hydroxytetradecanoyl)-D-glucosaminyl-1,6-beta-D-glucosamine 1,4'-bisphosphate + CMP-3-deoxy-D-manno-octulosonate <=> 3-Deoxy-D-manno-octulosonyl-lipid IV(A) + CMP (R04658, EC 2.4.99.12). Catalysed by 3-deoxy-D-manno-octulosonic-acid transferase: kdtA (ABTW07_3718).
8. 3-Deoxy-D-manno-octulosonyl-lipid IV(A) => KDO2-lipid IVA. 3-Deoxy-D-manno-octulosonyl-lipid IV(A) + CMP-3-deoxy-D-manno-octulosonate <=> KDO2-lipid IVA + CMP (R05074, EC 2.4.99.13). Catalysed by 3-deoxy-D-manno-octulosonic-acid transferase: kdtA.
9. KDO2-lipid IVA => Lauroyl-KDO2-lipid IV(A). Dodecanoyl-[acyl-carrier protein] + KDO2-lipid IVA <=> Lauroyl-KDO2-lipid IV(A) + Acyl-carrier protein (R05146, EC 2.3.1.241). Catalysed by Kdo2-lipid IVA lauroyltransferase/acyltransferase: ABTW07_1427, ABTW07_3075, ABTW07_0472.
10. Lauroyl-KDO2-lipid IV(A) => KDO2-lipid A. Reaction R05075. No gene is listed for this step.

Further reactions:
  1-Dephospho-KDO2-lipid A => 1-PEtN-KDO2-lipid A. Phosphatidylethanolamine + 1-Dephospho-KDO2-lipid A <=> Diacylglycerol + 1-PEtN-KDO2-lipid A (R12202, EC 2.7.8.43). Catalysed by lipid A ethanolaminephosphotransferase: eptA (ABTW07_1201).
  KDO2-lipid A => KDO2-lipid A 1-(2-aminoethyl diphosphate). Phosphatidylethanolamine + KDO2-lipid A <=> Diacylglycerol + KDO2-lipid A 1-(2-aminoethyl diphosphate) (R11555, EC 2.7.8.43). Catalysed by lipid A ethanolaminephosphotransferase: eptA.
  KDO2-lipid A 1-(2-aminoethyl diphosphate) => KDO2-lipid A 1,4'-bis(2-aminoethyl diphosphate). Phosphatidylethanolamine + KDO2-lipid A 1-(2-aminoethyl diphosphate) <=> Diacylglycerol + KDO2-lipid A 1,4'-bis(2-aminoethyl diphosphate) (R11557, EC 2.7.8.43). Catalysed by lipid A ethanolaminephosphotransferase: eptA.
  KDO2-lipid A => (S)-2-Hydroxymyristate-modified lipid A. KDO2-lipid A + 2-Oxoglutarate + Oxygen <=> (S)-2-Hydroxymyristate-modified lipid A + Succinate + CO2 (R12210, EC 1.14.11.-). Catalysed by beta-hydroxylase: ABTW07_0353.
  D-Arabinose 5-phosphate => 3-Deoxy-D-manno-octulosonate 8-phosphate. 3-Deoxy-D-manno-octulosonate 8-phosphate + Orthophosphate <=> Phosphoenolpyruvate + D-Arabinose 5-phosphate + H2O (R03254, EC 2.5.1.55). Catalysed by 2-dehydro-3-deoxyphosphooctonate aldolase (KDO 8-P synthase): ABTW07_2220.
  3-Deoxy-D-manno-octulosonate 8-phosphate => 3-Deoxy-D-manno-octulosonate. 3-Deoxy-D-manno-octulosonate 8-phosphate + H2O <=> 3-Deoxy-D-manno-octulosonate + Orthophosphate (R03350, EC 3.1.3.45). Catalysed by 3-deoxy-D-manno-octulosonate 8-phosphate phosphatase (KDO 8-P phosphatase): ABTW07_1409.
  3-Deoxy-D-manno-octulosonate => CMP-3-deoxy-D-manno-octulosonate. CTP + 3-Deoxy-D-manno-octulosonate <=> Diphosphate + CMP-3-deoxy-D-manno-octulosonate (R03351, EC 2.7.7.38). Catalysed by 3-deoxy-manno-octulosonate cytidylyltransferase (CMP-KDO synthetase): ABTW07_1821.
  Octadecanoyl-[acyl-carrier protein] + H. pylori KDO2-lipid IVA <=> Stearoyl-KDO2-lipid IVA + Acyl-carrier protein (R12193, EC 2.3.1.-). Catalysed by Kdo2-lipid IVA lauroyltransferase/acyltransferase: ABTW07_1427, ABTW07_3075, ABTW07_0472.
  D-Arabinose 5-phosphate <=> D-Ribulose 5-phosphate (R01530, EC 5.3.1.13). Catalysed by arabinose-5-phosphate isomerase: ABTW07_1408.
  3-Deoxy-D-manno-octulosonyl-lipid IV(A) + CMP-3-deoxy-D-manno-octulosonate <=> Di[3-deoxy-D-manno-octulosonyl]-lipid IV(A) + CMP (R06285, EC 2.4.99.13). Catalysed by 3-deoxy-D-manno-octulosonic-acid transferase: kdtA.
